EMBL GEMs Campylobacter jejuni subsp jejuni NCTC 11168 ATCC 700819: Riboflavin metabolism
Organism: Campylobacter jejuni subsp jejuni NCTC 11168 ATCC 700819
3 reactions and 3 genes.
The model file names no subsystems; reactions are grouped by the subsystem or pathway that their identifiers have in BiGG, VMH, KEGG or MetaCyc, so a group may be only a fragment of its pathway.

reaction | equation | compartment | EC | gene rule | PMID
ACP1_FMN: ACP1 FMN | FMN + H2O => Phosphate + Riboflavin | cytosol | 3.1.3.2 | YP_002343731.1 | -
GTPCII: GTP cyclohydrolase II | GTP + 3 H2O => Formate + 2 H+ + Diphosphate + 2 5 Diamino 6 hydroxy 4 5 phosphoribosylamino pyrimidine | cytosol | - | YP_002344391.1 | -
DHPPDA: Diaminohydroxyphosphoribosylaminopyrimidine deaminase | H+ + H2O + 2 5 Diamino 6 hydroxy 4 5 phosphoribosylamino pyrimidine => 5-Amino-6-(5'-phosphoribosylamino)uracil + Ammonium | cytosol | - | YP_002344991.1 | -